# Metabolic pathways - Corynebacterium coyleae (part 4 of 5)
KEGG pathway ccoy01100
Organism: Corynebacterium coyleae (Prokaryotes > Bacteria > Actinomycetota > Corynebacterium)
Projected from a reference pathway through KEGG orthologs, so not all of it need apply to this organism.

## Further reactions
- N-(5'-Phospho-D-1'-ribulosylformimino)-5-amino-1-(5''-phospho-D-ribosyl)-4-imidazolecarboxamide <=> D-erythro-1-(Imidazol-4-yl)glycerol 3-phosphate. N-(5'-Phospho-D-1'-ribulosylformimino)-5-amino-1-(5''-phospho-D-ribosyl)-4-imidazolecarboxamide + L-Glutamine <=> D-erythro-1-(Imidazol-4-yl)glycerol 3-phosphate + 1-(5'-Phosphoribosyl)-5-amino-4-imidazolecarboxamide + L-Glutamate (R04558, EC 4.3.2.10). Catalysed by imidazole glycerol-phosphate synthase subunit HisH: hisH (CCOY_08015).
- 3-(Imidazol-4-yl)-2-oxopropyl phosphate <=> L-Histidinol phosphate. L-Histidinol phosphate + 2-Oxoglutarate <=> 3-(Imidazol-4-yl)-2-oxopropyl phosphate + L-Glutamate (R03243, EC 2.6.1.9). Catalysed by histidinol-phosphate aminotransferase: pat.
- L-Histidinol <=> L-Histidinal. L-Histidinol + NAD+ <=> L-Histidinal + NADH + H+ (R03012, EC 1.1.1.23). Catalysed by histidinol dehydrogenase: hisD (CCOY_05120).
- L-Histidinal <=> L-Histidine. L-Histidinal + H2O + NAD+ <=> L-Histidine + NADH + H+ (R01163, EC 1.1.1.23). Catalysed by histidinol dehydrogenase: hisD.
- D-Glycerate <=> 2-Phospho-D-glycerate. D-Glycerate + ATP <=> 2-Phospho-D-glycerate + ADP (R08572, EC 2.7.1.165). Catalysed by glycerate 2-kinase: glxK (CCOY_07945).
- 2-Phosphoglycolate <=> Glycolate. 2-Phosphoglycolate + H2O <=> Glycolate + Orthophosphate (R01334, EC 3.1.3.18). Catalysed by phosphoglycolate phosphatase: CCOY_08570.
- 2-Methoxy-6-all-trans-polyprenyl-1,4-benzoquinol <=> 5-Methoxy-2-methyl-3-(all-trans-polyprenyl)benzene-1,4-diol. S-Adenosyl-L-methionine + 2-Methoxy-6-all-trans-polyprenyl-1,4-benzoquinol <=> S-Adenosyl-L-homocysteine + 5-Methoxy-2-methyl-3-(all-trans-polyprenyl)benzene-1,4-diol (R09737, EC 2.1.1.201). Catalysed by demethylmenaquinone methyltransferase / 2-methoxy-6-polyprenyl-1,4-benzoquinol methylase: ubiE.
- UDP-glucose <=> UDP-glucuronate. UDP-glucose + H2O + 2 NAD+ <=> UDP-glucuronate + 2 NADH + 2 H+ (R00286, EC 1.1.1.22). Catalysed by UDPglucose 6-dehydrogenase: tuaD (CCOY_10985).
- Dimethylbenzimidazole <=> N1-(5-Phospho-alpha-D-ribosyl)-5,6-dimethylbenzimidazole. Nicotinate D-ribonucleotide + Dimethylbenzimidazole <=> Nicotinate + N1-(5-Phospho-alpha-D-ribosyl)-5,6-dimethylbenzimidazole + H+ (R04148, EC 2.4.2.21). Catalysed by nicotinate-nucleotide--dimethylbenzimidazole phosphoribosyltransferase: cobU (CCOY_08380).
- N1-(5-Phospho-alpha-D-ribosyl)-5,6-dimethylbenzimidazole <=> alpha-Ribazole. N1-(5-Phospho-alpha-D-ribosyl)-5,6-dimethylbenzimidazole + H2O <=> alpha-Ribazole + Orthophosphate (R04594, EC 3.1.3.73). Catalysed by ribonuclease H / adenosylcobalamin/alpha-ribazole phosphatase: pspA (CCOY_08555).
- (3S)-3-Hydroxyadipyl-CoA <=> 3-Oxoadipyl-CoA. (3S)-3-Hydroxyadipyl-CoA + NAD+ <=> 3-Oxoadipyl-CoA + NADH + H+ (R06941, EC 1.1.1.157). Catalysed by 3-hydroxybutyryl-CoA dehydrogenase: mmgB (CCOY_06215).
- Nicotinate D-ribonucleotide <=> Deamino-NAD+. ATP + Nicotinate D-ribonucleotide <=> Diphosphate + Deamino-NAD+ (R03005, EC 2.7.7.18). Catalysed by nicotinate-nucleotide adenylyltransferase: nadD (CCOY_09270).
- Deamino-NAD+ <=> NAD+. ATP + Deamino-NAD+ + Ammonia <=> AMP + Diphosphate + NAD+ (R00189, EC 6.3.1.5). Catalysed by NAD+ synthase: nadE (CCOY_09780).
- L-Leucine <=> 4-Methyl-2-oxopentanoate. L-Leucine + 2-Oxoglutarate <=> 4-Methyl-2-oxopentanoate + L-Glutamate (R01090, EC 2.6.1.42). Catalysed by branched-chain amino acid aminotransferase: ilvE1.
- Pyruvate <=> L-Alanine. L-Alanine + 2-Oxoglutarate <=> Pyruvate + L-Glutamate (R00258, EC 2.6.1.2). Catalysed by alanine-synthesizing transaminase: alaA (CCOY_10970).
- Anthraniloyl-CoA <=> 2-Methylquinolin-4-ol. Anthraniloyl-CoA + 2 Malonyl-CoA <=> 2-Methylquinolin-4-ol + 3 CO2 + 3 CoA (R12049, EC 2.3.1.-). Catalysed by acyl carrier protein: acpM (CCOY_08645).
- Indoleglycerol phosphate <=> Indole. Indoleglycerol phosphate <=> Indole + D-Glyceraldehyde 3-phosphate (R02340, EC 4.2.1.20). Catalysed by tryptophan synthase alpha chain: trpA; tryptophan synthase beta chain: trpB.
- 5,10-Methylenetetrahydrofolate <=> 5-Methyltetrahydrofolate. 5-Methyltetrahydrofolate + NAD+ <=> 5,10-Methylenetetrahydrofolate + NADH + H+ (R07168, EC 1.5.1.54). Catalysed by methylenetetrahydrofolate reductase (NADH): metF (CCOY_00130).
- Pyridoxine phosphate <=> Pyridoxal phosphate. Pyridoxine phosphate + Oxygen <=> Hydrogen peroxide + Pyridoxal phosphate (R00278, EC 1.4.3.5). Catalysed by pyridoxamine 5'-phosphate oxidase: pdxH (CCOY_04785).
- Thiamin monophosphate <=> Thiamine. Thiamin monophosphate + H2O <=> Thiamine + Orthophosphate (R02135, EC 3.1.3.100). Catalysed by ribosome biogenesis GTPase / thiamine phosphate phosphatase: rsgA2 (CCOY_02930).
- Dethiobiotin <=> Biotin. Dethiobiotin + Sulfur donor + 2 S-Adenosyl-L-methionine + 2 e- + 2 H+ <=> Biotin + 2 L-Methionine + 2 5'-Deoxyadenosine (R01078, EC 2.8.1.6). Catalysed by biotin synthase: bioB (CCOY_02535).
- L-Threonine <=> 2-Oxobutanoate. L-Threonine <=> 2-Oxobutanoate + Ammonia (R00996, EC 4.3.1.19). Catalysed by threonine dehydratase: ilvA (CCOY_08080).
- Ammonia <=> L-Glutamine. ATP + L-Glutamate + Ammonia <=> ADP + Orthophosphate + L-Glutamine (R00253, EC 6.3.1.2). Catalysed by glutamine synthetase: glnA1 (CCOY_00790), glnA2 (CCOY_08445), glnA3 (CCOY_08500).
- (2R)-3-Sulfolactate <=> 3-Sulfopyruvate. (2R)-3-Sulfolactate + NAD+ <=> 3-Sulfopyruvate + NADH + H+ (R07136, EC 1.1.1.37). Catalysed by malate dehydrogenase: mdh.
- (R)-Pantoate + beta-Alanine <=> Pantothenate. ATP + (R)-Pantoate + beta-Alanine <=> AMP + Diphosphate + Pantothenate (R02473, EC 6.3.2.1). Catalysed by pantoate--beta-alanine ligase: panC (CCOY_10270).
- O-Phospho-L-homoserine <=> L-Threonine. O-Phospho-L-homoserine + H2O <=> L-Threonine + Orthophosphate (R01466, EC 4.2.3.1). Catalysed by threonine synthase: thrC (CCOY_08485).
- Adenylated molybdopterin <=> Molybdoenzyme molybdenum cofactor. Adenylated molybdopterin + Molybdate <=> Molybdoenzyme molybdenum cofactor + AMP + H2O (R09735, EC 2.10.1.1). Catalysed by molybdopterin molybdotransferase: moeA (CCOY_04110).
- L-Serine <=> Pyruvate. L-Serine <=> Pyruvate + Ammonia (R00220, EC 4.3.1.17, 4.3.1.19). Catalysed by L-serine dehydratase: sdaB (CCOY_07010); threonine dehydratase: ilvA.
- L-Glutamate + L-Cysteine <=> gamma-L-Glutamyl-L-cysteine. ATP + L-Glutamate + L-Cysteine <=> ADP + Orthophosphate + gamma-L-Glutamyl-L-cysteine (R00894, EC 6.3.2.2). Catalysed by glutamate---cysteine ligase / carboxylate-amine ligase: ybdK2 (CCOY_10485).
- UDP-2-acetamido-3-amino-2,3-dideoxy-alpha-D-glucuronate <=> UDP-2,3-diacetamido-2,3-dideoxy-alpha-D-glucuronate. Acetyl-CoA + UDP-2-acetamido-3-amino-2,3-dideoxy-alpha-D-glucuronate <=> CoA + UDP-2,3-diacetamido-2,3-dideoxy-alpha-D-glucuronate (R10100, EC 2.3.1.201). Catalysed by UDP-2-acetamido-3-amino-2,3-dideoxy-glucuronate N-acetyltransferase: wbpD (CCOY_08855).
- 1D-myo-Inositol 3-phosphate <=> myo-Inositol. 1D-myo-Inositol 3-phosphate + H2O <=> myo-Inositol + Orthophosphate (R01187, EC 3.1.3.25). Catalysed by myo-inositol-1(or 4)-monophosphatase: impA (CCOY_08010).
- Glycerone <=> Glycerone phosphate. ATP + Glycerone <=> ADP + Glycerone phosphate (R01011, EC 2.7.1.29). Catalysed by triose/dihydroxyacetone kinase / FAD-AMP lyase (cyclizing): dhaK (CCOY_08405).
- alpha-D-Galactose <=> alpha-D-Galactose 1-phosphate. ATP + alpha-D-Galactose <=> ADP + alpha-D-Galactose 1-phosphate (R01092, EC 2.7.1.6). Catalysed by galactokinase: CCOY_08515.
- 1-Acyl-sn-glycerol 3-phosphate <=> Phosphatidate. Phosphatidate + CoA <=> 1-Acyl-sn-glycerol 3-phosphate + Acyl-CoA (R02241, EC 2.3.1.51). Catalysed by 1-acyl-sn-glycerol-3-phosphate acyltransferase: CCOY_08305.
- 1,2-Diacyl-sn-glycerol <=> Triacylglycerol. Triacylglycerol + CoA <=> 1,2-Diacyl-sn-glycerol + Acyl-CoA (R02251, EC 2.3.1.20). Catalysed by diacylglycerol O-acyltransferase / trehalose O-mycolyltransferase / mycolyltransferase Ag85: fbpC3, fbpA, fbpC4.
- (S)-1-Pyrroline-5-carboxylate <=> L-Proline. L-Proline + NAD+ <=> (S)-1-Pyrroline-5-carboxylate + NADH + H+ (R01248, EC 1.5.1.2). Catalysed by pyrroline-5-carboxylate reductase: proC.
- Succinate semialdehyde <=> Succinate. Succinate semialdehyde + NAD+ + H2O <=> Succinate + NADH + H+ (R00713, EC 1.2.1.16). Catalysed by succinate-semialdehyde dehydrogenase / glutarate-semialdehyde dehydrogenase: gabD1, gabD2.
- Succinate semialdehyde <=> Succinate. Succinate semialdehyde + NADP+ + H2O <=> Succinate + NADPH + H+ (R00714, EC 1.2.1.16, 1.2.1.79). Catalysed by succinate-semialdehyde dehydrogenase / glutarate-semialdehyde dehydrogenase: gabD1, gabD2.
- Phosphatidate <=> CDP-diacylglycerol. CTP + Phosphatidate <=> Diphosphate + CDP-diacylglycerol (R01799, EC 2.7.7.41). Catalysed by phosphatidate cytidylyltransferase: cdsA (CCOY_07775).
- L-Arogenate <=> L-Phenylalanine. L-Arogenate <=> L-Phenylalanine + H2O + CO2 (R00691, EC 4.2.1.51). Catalysed by prephenate dehydratase: pheA.
- Hexadecanoic acid <=> Palmitoyl-CoA. ATP + Hexadecanoic acid + CoA <=> AMP + Palmitoyl-CoA + Diphosphate (R01280, EC 6.2.1.3). Catalysed by long-chain-fatty-acid---CoA ligase: fadD1 (CCOY_01125), fadD2 (CCOY_01130), CCOY_09115.
- D-Ribose 5-phosphate <=> 5-Phospho-alpha-D-ribose 1-diphosphate. ATP + D-Ribose 5-phosphate <=> AMP + 5-Phospho-alpha-D-ribose 1-diphosphate (R01049, EC 2.7.6.1). Catalysed by ribose-phosphate pyrophosphokinase: prs (CCOY_04425).
- D-Ribose 5-phosphate + D-Glyceraldehyde 3-phosphate + L-Glutamine <=> Pyridoxal phosphate. D-Ribose 5-phosphate + D-Glyceraldehyde 3-phosphate + L-Glutamine <=> Pyridoxal phosphate + L-Glutamate + 3 H2O + Orthophosphate (R10089, EC 4.3.3.6). Catalysed by pyridoxal 5'-phosphate synthase pdxS subunit: pdxS (CCOY_06435).
- 2-Oxoadipate <=> Glutaryl-CoA. 2-Oxoadipate + CoA + NAD+ <=> Glutaryl-CoA + CO2 + NADH + H+ (R01933, EC 1.2.1.-). Catalysed by dihydrolipoyl dehydrogenase: lpd.
- Malonyl-[acyl-carrier protein] + Hexadecanoyl-[acp] <=> 3-Oxostearoyl-[acp]. Hexadecanoyl-[acp] + Malonyl-[acyl-carrier protein] <=> 3-Oxostearoyl-[acp] + Acyl-carrier protein + CO2 (R07762, EC 2.3.1.-). Catalysed by fatty acid synthase, bacteria type: ppsA1.
- 3-Oxostearoyl-[acp] <=> (3R)-3-Hydroxyoctadecanoyl-[acyl-carrier protein]. 3-Oxostearoyl-[acp] + NADPH + H+ <=> (3R)-3-Hydroxyoctadecanoyl-[acyl-carrier protein] + NADP+ (R07763, EC 2.3.1.-). Catalysed by fatty acid synthase, bacteria type: ppsA1.
- (3R)-3-Hydroxyoctadecanoyl-[acyl-carrier protein] <=> (2E)-Octadecenoyl-[acp]. (3R)-3-Hydroxyoctadecanoyl-[acyl-carrier protein] <=> (2E)-Octadecenoyl-[acp] + H2O (R07764, EC 2.3.1.-). Catalysed by fatty acid synthase, bacteria type: ppsA1.
- (2E)-Octadecenoyl-[acp] <=> Octadecanoyl-[acyl-carrier protein]. (2E)-Octadecenoyl-[acp] + NADH + H+ <=> Octadecanoyl-[acyl-carrier protein] + NAD+ (R07765, EC 2.3.1.-). Catalysed by fatty acid synthase, bacteria type: ppsA1.
- Retinol <=> Retinal. Retinol + NAD+ <=> Retinal + NADH + H+ (R02124, EC 1.1.1.1). Catalysed by alcohol dehydrogenase, propanol-preferring: adh (CCOY_10730).
- CoA <=> Acyl-carrier protein. CoA + Apo-[acyl-carrier protein] <=> Adenosine 3',5'-bisphosphate + Acyl-carrier protein (R01625, EC 2.7.8.7). Catalysed by holo-[acyl-carrier protein] synthase: acpS (CCOY_02590); enterobactin synthetase component D / holo-[acyl-carrier protein] synthase: npt (CCOY_07605).
- Hexadecanoyl-[acp] <=> Palmitoyl-CoA. Hexadecanoyl-[acp] + CoA <=> Palmitoyl-CoA + Acyl-carrier protein (R10700, EC 2.3.1.-). Catalysed by fatty acid synthase, bacteria type: ppsA1.
- Acetoacetyl-CoA <=> (S)-3-Hydroxybutanoyl-CoA. (S)-3-Hydroxybutanoyl-CoA + NADP+ <=> Acetoacetyl-CoA + NADPH + H+ (R01976, EC 1.1.1.157). Catalysed by 3-hydroxybutyryl-CoA dehydrogenase: mmgB.
- Propanoyl-CoA <=> Propanoyl phosphate. Propanoyl-CoA + Orthophosphate <=> Propanoyl phosphate + CoA (R00921, EC 2.3.1.8). Catalysed by phosphate acetyltransferase: pta.
- Fumarate <=> L-Aspartate. L-Aspartate <=> Fumarate + Ammonia (R00490, EC 4.3.1.1). Catalysed by aspartate ammonia-lyase: aspA (CCOY_06485).
- L-Glutamate <=> L-Glutamine. L-Glutamine + H2O <=> L-Glutamate + Ammonia (R00256, EC 3.5.1.2, 6.3.5.5). Catalysed by carbamoyl-phosphate synthase large subunit: carB; phosphoribosylformylglycinamidine synthase subunit PurQ / glutaminase: purQ.
- L-Glutamate <=> D-Glutamate (R00260, EC 5.1.1.3). Catalysed by glutamate racemase: murI (CCOY_09705).
- L-Glutamate <=> (S)-1-Pyrroline-5-carboxylate. (S)-1-Pyrroline-5-carboxylate + NAD+ + 2 H2O <=> L-Glutamate + NADH + H+ (R00707, EC 1.2.1.88). Catalysed by RHH-type transcriptional regulator, proline utilization regulon repressor / proline dehydrogenase / delta 1-pyrroline-5-carboxylate dehydrogenase: putA.
- L-erythro-4-Hydroxyglutamate <=> L-1-Pyrroline-3-hydroxy-5-carboxylate. L-1-Pyrroline-3-hydroxy-5-carboxylate + NAD+ + 2 H2O <=> L-erythro-4-Hydroxyglutamate + NADH + H+ (R04444, EC 1.2.1.88). Catalysed by RHH-type transcriptional regulator, proline utilization regulon repressor / proline dehydrogenase / delta 1-pyrroline-5-carboxylate dehydrogenase: putA.
- L-erythro-4-Hydroxyglutamate <=> L-1-Pyrroline-3-hydroxy-5-carboxylate. L-1-Pyrroline-3-hydroxy-5-carboxylate + NADP+ + 2 H2O <=> L-erythro-4-Hydroxyglutamate + NADPH + H+ (R04445, EC 1.2.1.88). Catalysed by RHH-type transcriptional regulator, proline utilization regulon repressor / proline dehydrogenase / delta 1-pyrroline-5-carboxylate dehydrogenase: putA.
- L-erythro-4-Hydroxyglutamate <=> L-4-Hydroxyglutamate semialdehyde. L-erythro-4-Hydroxyglutamate + NADH + H+ <=> L-4-Hydroxyglutamate semialdehyde + NAD+ + H2O (R05051, EC 1.2.1.88). Catalysed by RHH-type transcriptional regulator, proline utilization regulon repressor / proline dehydrogenase / delta 1-pyrroline-5-carboxylate dehydrogenase: putA.
- Pyridoxine <=> Pyridoxine phosphate. ATP + Pyridoxine <=> ADP + Pyridoxine phosphate (R01909, EC 2.7.1.35). Catalysed by pyridoxine kinase: pdxY (CCOY_09065).
- Acetaldehyde <=> Acetate. Acetaldehyde + NADP+ + H2O <=> Acetate + NADPH + H+ (R00711, EC 1.2.1.-). Catalysed by aldehyde dehydrogenase: thcA (CCOY_10830).
- Acetyl phosphate <=> Acetate. Acetyl phosphate + H2O <=> Acetate + Orthophosphate (R00317, EC 3.6.1.7). Catalysed by acylphosphatase: yccX (CCOY_07905).
- Pyruvate <=> Acetyl-CoA. Pyruvate + CoA + NAD+ <=> Acetyl-CoA + CO2 + NADH + H+ (R00209, EC 1.2.1.104). Catalysed by pyruvate dehydrogenase E1 component: aceE (CCOY_08630); dihydrolipoyl dehydrogenase: lpd; pyruvate dehydrogenase E2 component (dihydrolipoyllysine-residue acetyltransferase): aceF (CCOY_08400).
- Pyruvate <=> Acetyl-CoA. Acetyl-CoA + Formate <=> CoA + Pyruvate (R00212, EC 2.3.1.54). Catalysed by formate C-acetyltransferase: pflB2 (CCOY_06310).
- Pyruvate <=> (R)-Lactate. (R)-Lactate + Acceptor <=> Pyruvate + Reduced acceptor (R00297, EC 1.1.99.6). Catalysed by D-lactate dehydrogenase: CCOY_03765, glpC (CCOY_06325).
- Pyruvate <=> (S)-Lactate. (S)-Lactate + NAD+ <=> Pyruvate + NADH + H+ (R00703, EC 1.1.1.27). Catalysed by L-lactate dehydrogenase: ldhA (CCOY_05115).
- Pyruvate <=> L-Cysteine. L-Cysteine + H2O <=> Hydrogen sulfide + Pyruvate + Ammonia (R00782, EC 4.4.1.13). Catalysed by cysteine-S-conjugate beta-lyase: patB.
- L-Cystine <=> Thiocysteine. L-Cystine + H2O <=> Pyruvate + Ammonia + Thiocysteine (R02408, EC 4.4.1.13). Catalysed by cysteine-S-conjugate beta-lyase: patB.
- D-Alanine <=> D-Alanyl-D-alanine. ATP + 2 D-Alanine <=> ADP + Orthophosphate + D-Alanyl-D-alanine (R01150, EC 6.3.2.4). Catalysed by D-alanine-D-alanine ligase: ddl (CCOY_05840).
- Pyruvate <=> Mercaptopyruvate. Mercaptopyruvate + Thioredoxin <=> Hydrogen sulfide + Pyruvate + Thioredoxin disulfide (R03105, EC 2.8.1.2). Catalysed by thiosulfate/3-mercaptopyruvate sulfurtransferase: sseA1 (CCOY_02730), sseA2 (CCOY_10715).
- Pyruvate <=> Acetate. Pyruvate + Ubiquinone + H2O <=> Acetate + Ubiquinol + CO2 (R03145, EC 1.2.5.1). Catalysed by pyruvate dehydrogenase (quinone): poxB (CCOY_10795).
- L-Cysteine + [Enzyme]-cysteine <=> [Enzyme]-S-sulfanylcysteine. [Enzyme]-cysteine + L-Cysteine <=> [Enzyme]-S-sulfanylcysteine + L-Alanine (R07460, EC 2.8.1.7). Catalysed by cysteine desulfurase: iscS (CCOY_05485).
- Phosphoenolpyruvate <=> Pyruvate. Nucleoside triphosphate + Pyruvate <=> NDP + Phosphoenolpyruvate (R02320, EC 2.7.1.40). Catalysed by pyruvate kinase: pyk.
- 2-Oxoglutarate <=> Succinyl-CoA. 2-Oxoglutarate + CoA + NAD+ <=> Succinyl-CoA + CO2 + NADH + H+ (R08549, EC 1.2.1.105). Catalysed by dihydrolipoyl dehydrogenase: lpd; multifunctional 2-oxoglutarate metabolism enzyme: odhA.
- D-Glutamate <=> D-Glutamine. D-Glutamine + H2O <=> D-Glutamate + Ammonia (R01579, EC 3.5.1.2). Catalysed by phosphoribosylformylglycinamidine synthase subunit PurQ / glutaminase: purQ.
- D-Phenylalanine <=> Phenylpyruvate. D-Phenylalanine + H2O + Quinone <=> Phenylpyruvate + Ammonia + Hydroquinone (R01374, EC 1.4.5.1). Catalysed by D-amino-acid dehydrogenase: dadA (CCOY_07305).
- 2-Phenylacetamide <=> Phenylacetic acid. 2-Phenylacetamide + H2O <=> Phenylacetic acid + Ammonia (R02540, EC 3.5.1.4). Catalysed by amidase: fmdA (CCOY_11905).
- 3-Fumarylpyruvate <=> Fumarate + Pyruvate. 3-Fumarylpyruvate + H2O <=> Fumarate + Pyruvate (R01085, EC 3.7.1.5). Catalysed by acylpyruvate hydrolase: CCOY_04385.
- D-Fructose 6-phosphate <=> D-Fructose 1,6-bisphosphate. Diphosphate + D-Fructose 6-phosphate <=> Orthophosphate + D-Fructose 1,6-bisphosphate (R00764, EC 2.7.1.90). Catalysed by ATP-dependent phosphofructokinase / diphosphate-dependent phosphofructokinase: pfkA.
- GTP <=> Guanosine 3'-diphosphate 5'-triphosphate. ATP + GTP <=> AMP + Guanosine 3'-diphosphate 5'-triphosphate (R00429, EC 2.7.6.5). Catalysed by GTP diphosphokinase / guanosine-3',5'-bis(diphosphate) 3'-diphosphatase: relA (CCOY_07035).
- Guanosine 3'-diphosphate 5'-triphosphate <=> Guanosine 3',5'-bis(diphosphate). Guanosine 3'-diphosphate 5'-triphosphate + H2O <=> Guanosine 3',5'-bis(diphosphate) + Orthophosphate (R03409, EC 3.6.1.11, 3.6.1.40). Catalysed by exopolyphosphatase / guanosine-5'-triphosphate,3'-diphosphate pyrophosphatase: ppx (CCOY_01170), gppA (CCOY_08910).
- Guanosine 3',5'-bis(diphosphate) <=> GDP. Guanosine 3',5'-bis(diphosphate) + H2O <=> GDP + Diphosphate (R00336, EC 3.1.7.2). Catalysed by GTP diphosphokinase / guanosine-3',5'-bis(diphosphate) 3'-diphosphatase: relA.
- GDP <=> GTP. GTP + Pyruvate <=> GDP + Phosphoenolpyruvate (R00430, EC 2.7.1.40). Catalysed by pyruvate kinase: pyk.
- GTP <=> 3',5'-Cyclic GMP. GTP <=> 3',5'-Cyclic GMP + Diphosphate (R00434, EC 4.6.1.1). Catalysed by adenylate cyclase: cyaB (CCOY_00950).
- Guanosine <=> Guanine. Guanosine + H2O <=> Guanine + D-Ribose (R01677, EC 3.2.2.1). Catalysed by purine nucleosidase: rihA1 (CCOY_05080).
- Guanine <=> GMP. GMP + Diphosphate <=> Guanine + 5-Phospho-alpha-D-ribose 1-diphosphate (R01229, EC 2.4.2.8). Catalysed by hypoxanthine phosphoribosyltransferase: hpt (CCOY_10315).
- Xanthosine <=> Xanthine. Xanthosine + H2O <=> Xanthine + D-Ribose (R02143, EC 3.2.2.1). Catalysed by purine nucleosidase: rihA1.
- Xanthine <=> Xanthosine 5'-phosphate. Xanthosine 5'-phosphate + Diphosphate <=> Xanthine + 5-Phospho-alpha-D-ribose 1-diphosphate (R02142, EC 2.4.2.8). Catalysed by hypoxanthine phosphoribosyltransferase: hpt.
- Xanthosine 5'-phosphate <=> Xanthosine. Xanthosine 5'-phosphate + H2O <=> Xanthosine + Orthophosphate (R02719, EC 3.1.3.5). Catalysed by 5'-nucleotidase: nagD.
- dGTP <=> dGMP. dGTP + H2O <=> dGMP + Diphosphate (R01855, EC 3.6.1.-). Catalysed by XTP/dITP diphosphohydrolase: CCOY_09685.
- dGTP <=> Deoxyguanosine. dGTP + H2O <=> Deoxyguanosine + Triphosphate (R01856, EC 3.1.5.1). Catalysed by dGTPase: dgt (CCOY_09010).
- Deoxyguanosine <=> dGMP. dGMP + H2O <=> Deoxyguanosine + Orthophosphate (R01968, EC 3.1.3.5). Catalysed by 5'-nucleotidase: nagD.
- Dihydrofolate <=> Folate. Dihydrofolate + NAD+ <=> Folate + NADH + H+ (R02235, EC 1.5.1.3). Catalysed by dihydrofolate reductase: folA.
- Folate <=> Tetrahydrofolate. Tetrahydrofolate + 2 NAD+ <=> Folate + 2 NADH + 2 H+ (R00937, EC 1.5.1.3). Catalysed by dihydrofolate reductase: folA.
- Folinic acid <=> 5,10-Methenyltetrahydrofolate. ATP + Folinic acid + H+ <=> ADP + Orthophosphate + 5,10-Methenyltetrahydrofolate (R02301, EC 6.3.3.2). Catalysed by 5-formyltetrahydrofolate cyclo-ligase: CCOY_04100.
- Tetrahydrofolate <=> 10-Formyltetrahydrofolate. L-Methionyl-tRNA + 10-Formyltetrahydrofolate <=> Tetrahydrofolate + N-Formylmethionyl-tRNA (R03940, EC 2.1.2.9). Catalysed by methionyl-tRNA formyltransferase: fmt (CCOY_06825).
- Tetrahydrofolate <=> 5,10-Methenyltetrahydrofolate. 5'-Phosphoribosylglycinamide + 5,10-Methenyltetrahydrofolate + H2O <=> 5'-Phosphoribosyl-N-formylglycinamide + Tetrahydrofolate (R04326, EC 2.1.2.2). Catalysed by phosphoribosylglycinamide formyltransferase 1: purN.
- Folate <=> Tetrahydrofolate. Tetrahydrofolate + 2 NADP+ <=> Folate + 2 NADPH + 2 H+ (R00940, EC 1.5.1.3). Catalysed by dihydrofolate reductase: folA.
- Dihydrofolate <=> Folate. Dihydrofolate + NADP+ <=> Folate + NADPH + H+ (R02236, EC 1.5.1.3). Catalysed by dihydrofolate reductase: folA.
- L-Methionine <=> Methanethiol. O-Acetyl-L-homoserine + Methanethiol <=> L-Methionine + Acetate (R00651, EC 2.5.1.49). Catalysed by O-acetylhomoserine (thiol)-lyase: metZ (CCOY_02495).
- Thiosulfate <=> Sulfite. Thiosulfate + Cyanide ion <=> Sulfite + Thiocyanate (R01931, EC 2.8.1.1). Catalysed by thiosulfate/3-mercaptopyruvate sulfurtransferase: sseA1, sseA2.
- Adenylyl sulfate <=> P1,P4-Bis(5'-adenosyl)tetraphosphate. Adenylyl sulfate + ATP <=> Sulfate + P1,P4-Bis(5'-adenosyl)tetraphosphate (R01618, EC 2.7.7.53). Catalysed by ATP adenylyltransferase: CCOY_07105.
- AMP <=> Adenine. AMP + H2O <=> Adenine + D-Ribose 5-phosphate (R00182, EC 3.2.2.4). Catalysed by AMP nucleosidase: amn (CCOY_00280).
- Adenosine <=> Adenine. Adenosine + H2O <=> Adenine + D-Ribose (R01245, EC 3.2.2.1). Catalysed by purine nucleosidase: rihA1.
- Adenosine <=> Adenine. Adenosine + Orthophosphate <=> Adenine + alpha-D-Ribose 1-phosphate (R01561, EC 2.4.2.1). Catalysed by purine-nucleoside/S-methyl-5'-thioadenosine phosphorylase / adenosine deaminase: yfiH.
- AMP <=> Adenine. AMP + Diphosphate <=> Adenine + 5-Phospho-alpha-D-ribose 1-diphosphate (R00190, EC 2.4.2.7). Catalysed by adenine phosphoribosyltransferase: apt (CCOY_07040).
- P1,P4-Bis(5'-adenosyl)tetraphosphate <=> ADP. ADP + ATP <=> Orthophosphate + P1,P4-Bis(5'-adenosyl)tetraphosphate (R00126, EC 2.7.7.53). Catalysed by ATP adenylyltransferase: CCOY_07105.
- ATP <=> 3',5'-Cyclic AMP. ATP <=> 3',5'-Cyclic AMP + Diphosphate (R00089, EC 4.6.1.1). Catalysed by adenylate cyclase: cyaB.
- dATP <=> dADP. dATP + Pyruvate <=> dADP + Phosphoenolpyruvate (R01138, EC 2.7.1.40). Catalysed by pyruvate kinase: pyk.
- dADP <=> dAMP. ATP + dAMP <=> ADP + dADP (R01547, EC 2.7.4.3). Catalysed by adenylate kinase: adk.
- dAMP <=> Deoxyadenosine. dAMP + H2O <=> Deoxyadenosine + Orthophosphate (R02088, EC 3.1.3.5). Catalysed by 5'-nucleotidase: nagD.
- 1-(5'-Phosphoribosyl)-5-amino-4-imidazolecarboxamide <=> 5-Amino-4-imidazolecarboxyamide. 1-(5'-Phosphoribosyl)-5-amino-4-imidazolecarboxamide + Diphosphate <=> 5-Amino-4-imidazolecarboxyamide + 5-Phospho-alpha-D-ribose 1-diphosphate (R04378, EC 2.4.2.7). Catalysed by adenine phosphoribosyltransferase: apt.
- Inosine <=> Hypoxanthine. Inosine + H2O <=> Hypoxanthine + D-Ribose (R01770, EC 3.2.2.1, 3.2.2.2). Catalysed by purine nucleosidase: rihA1; inosine/uridine nucleosidase: rihB (CCOY_08675).
- IMP <=> Hypoxanthine. IMP + Diphosphate <=> Hypoxanthine + 5-Phospho-alpha-D-ribose 1-diphosphate (R01132, EC 2.4.2.8). Catalysed by hypoxanthine phosphoribosyltransferase: hpt.
- Dimethylallyl diphosphate <=> tRNA containing 6-isopentenyladenosine. Dimethylallyl diphosphate + tRNA adenine <=> Diphosphate + tRNA containing 6-isopentenyladenosine (R01122, EC 2.5.1.75). Catalysed by tRNA dimethylallyltransferase: miaA (CCOY_07410).
- 3-Methyl-2-oxobutanoic acid <=> L-Valine. L-Valine + Pyruvate <=> 3-Methyl-2-oxobutanoic acid + L-Alanine (R01215, EC 2.6.1.66). Catalysed by alanine-synthesizing transaminase: alaA.
- 2-Oxobutanoate <=> Propanoyl-CoA. 2-Oxobutanoate + CoA <=> Propanoyl-CoA + Formate (R06987, EC 2.3.1.54). Catalysed by formate C-acetyltransferase: pflB2.
- D-Fructose 1-phosphate <=> Glycerone phosphate. D-Fructose 1-phosphate <=> Glycerone phosphate + D-Glyceraldehyde (R02568, EC 4.1.2.13). Catalysed by fructose-bisphosphate aldolase, class II: fba.
- D-Fructose 1-phosphate <=> D-Fructose 1,6-bisphosphate. ATP + D-Fructose 1-phosphate <=> ADP + D-Fructose 1,6-bisphosphate (R13203, EC 2.7.1.56). Catalysed by 1-phosphofructokinase: lacC (CCOY_07365).
- D-Fructose <=> D-Fructose 1-phosphate. Protein N(pi)-phospho-L-histidine + D-Fructose <=> Protein histidine + D-Fructose 1-phosphate (R03232, EC 2.7.1.202). Catalysed by fructose PTS system EIIBC or EIIC component: fruA (CCOY_07370).
- beta-D-Glucose <=> beta-D-Glucose 6-phosphate. ATP + beta-D-Glucose <=> ADP + beta-D-Glucose 6-phosphate (R01600, EC 2.7.1.2). Catalysed by glucokinase: glkA.
- beta-D-Glucose <=> beta-D-Glucose 6-phosphate. Polyphosphate + beta-D-Glucose <=> Polyphosphate + beta-D-Glucose 6-phosphate (R02187, EC 2.7.1.63). Catalysed by polyphosphate glucokinase: ppgK.
- CTP <=> CMP. CTP + H2O <=> CMP + Diphosphate (R00515, EC 3.6.1.-). Catalysed by nucleoside triphosphate pyrophosphatase: yceF (CCOY_02750).
- CMP <=> Cytidine. CMP + H2O <=> Cytidine + Orthophosphate (R00511, EC 3.1.3.5). Catalysed by 5'-nucleotidase: nagD.
- Uridine <=> Uracil. Uridine + H2O <=> Uracil + D-Ribose (R01080, EC 3.2.2.3). Catalysed by inosine/uridine nucleosidase: rihB.
- CDP <=> CMP. ATP + CMP <=> ADP + CDP (R00512, EC 2.7.4.25). Catalysed by CMP/dCMP kinase: cmk (CCOY_06185).
- dCTP <=> dUTP. dCTP + H2O <=> dUTP + Ammonia (R02325, EC 3.5.4.13). Catalysed by dCTP deaminase: dcd (CCOY_10990).
- dUDP <=> dUMP. ATP + dUMP <=> ADP + dUDP (R02098, EC 2.7.4.9). Catalysed by dTMP kinase: tmk.
- L-Serine <=> Dehydroalanine. L-Serine <=> Dehydroalanine + H2O (R00590, EC 4.3.1.17). Catalysed by L-serine dehydratase: sdaB.
- L-Serine <=> 5,10-Methylenetetrahydromethanopterin. L-Serine + 5,6,7,8-Tetrahydromethanopterin <=> 5,10-Methylenetetrahydromethanopterin + Glycine + H2O (R09099, EC 2.1.2.1). Catalysed by glycine hydroxymethyltransferase: glyA1.
- Chitobiose <=> N-Acetyl-D-glucosamine. Chitobiose + H2O <=> 2 N-Acetyl-D-glucosamine (R00022, EC 3.2.1.52). Catalysed by beta-N-acetylhexosaminidase: nagZ (CCOY_11015).
- Uroporphyrinogen I <=> Coproporphyrinogen I. Uroporphyrinogen I <=> Coproporphyrinogen I + 4 CO2 (R04972, EC 4.1.1.37). Catalysed by uroporphyrinogen decarboxylase: hemE.
- Heme <=> Heme O. Heme + H2O + trans,trans-Farnesyl diphosphate <=> Heme O + Diphosphate (R07411, EC 2.5.1.141). Catalysed by heme o synthase: ctaB (CCOY_06720).
- Heme O <=> Heme A. Heme O + H2O + 2 Acceptor <=> Heme A + 2 Reduced acceptor (R07412, EC 1.17.99.9). Catalysed by heme a synthase: ctaA (CCOY_06710).
- Heme <=> Biliverdin. Heme + 6 Reduced ferredoxin + 3 Oxygen + 6 H+ <=> Biliverdin + Fe2+ + CO + 6 Oxidized ferredoxin + 3 H2O (R11579, EC 1.14.15.20). Catalysed by heme oxygenase (biliverdin-producing, ferredoxin): hmuO (CCOY_04285).
- Hydroxyproline <=> L-1-Pyrroline-3-hydroxy-5-carboxylate. Hydroxyproline + NAD+ <=> L-1-Pyrroline-3-hydroxy-5-carboxylate + NADH + H+ (R03291, EC 1.5.1.2). Catalysed by pyrroline-5-carboxylate reductase: proC.
- Hydroxyproline <=> L-1-Pyrroline-3-hydroxy-5-carboxylate. Hydroxyproline + NADP+ <=> L-1-Pyrroline-3-hydroxy-5-carboxylate + NADPH + H+ (R03293, EC 1.5.1.2). Catalysed by pyrroline-5-carboxylate reductase: proC.
- alpha-D-Ribose 1-phosphate <=> D-Ribose 5-phosphate (R01057, EC 5.4.2.2). Catalysed by phosphoglucomutase: pgm.
- UMP <=> UTP. UTP + H2O <=> UMP + Diphosphate (R00662, EC 3.6.1.-). Catalysed by nucleoside triphosphate pyrophosphatase: yceF.
- UMP <=> Uridine. UMP + H2O <=> Uridine + Orthophosphate (R00963, EC 3.1.3.5). Catalysed by 5'-nucleotidase: nagD.
- UMP <=> Uracil. UMP + Diphosphate <=> Uracil + 5-Phospho-alpha-D-ribose 1-diphosphate (R00966, EC 2.4.2.9). Catalysed by uracil phosphoribosyltransferase: upp (CCOY_02650); pyrimidine operon attenuation protein / uracil phosphoribosyltransferase: pyrR (CCOY_06905).
